One subsystem of SRR9220605.asm1 (Gibbons-Lab/2021_microbiome_course_data), a genome-scale metabolic model of an organism or community that the file does not name: 141 reactions and 13 genes.
The model file names no subsystems; reactions are grouped by the subsystem or pathway that their identifiers have in BiGG, VMH, KEGG or MetaCyc, so a group may be only a fragment of its pathway.

1. 3R 3 Hydroxypentanoyl CoA reductase
   3-Hydroxypentoyl-CoA + Nicotinamide adenine dinucleotide phosphate => 3 Oxopentanoyl CoA + H+ + Nicotinamide adenine dinucleotide phosphate - reduced  (cytosol)
   Genes: k141_80_48

2. 3 Oxopentanoyl CoA thiolase
   3 Oxopentanoyl CoA + Coenzyme A => Acetyl-CoA + Propanoyl-CoA  (cytosol)
   Genes: k141_80_47

3. Fatty acid synthase  n C80   lumped reaction, EC 2.3.1.85
   Acetyl-CoA + 8 H+ + 3 Malonyl CoA + 6 Nicotinamide adenine dinucleotide phosphate - reduced => 3 CO2 + 4 Coenzyme A + 2 H2O + 6 Nicotinamide adenine dinucleotide phosphate + Octanoate (n-C8:0)  (cytosol)
   Genes: k141_324_214

4. Fatty acid synthase  n C100, EC 2.3.1.85
   3 H+ + Malonyl CoA + 2 Nicotinamide adenine dinucleotide phosphate - reduced + Octanoate (n-C8:0) => CO2 + Coenzyme A + Decanoate (n-C10:0) + H2O + 2 Nicotinamide adenine dinucleotide phosphate  (cytosol)
   Genes: k141_324_214

5. Fatty acid synthase  n C120, EC 2.3.1.85
   Decanoate (n-C10:0) + 3 H+ + Malonyl CoA + 2 Nicotinamide adenine dinucleotide phosphate - reduced => CO2 + Coenzyme A + Dodecanoate (n-C12:0) + H2O + 2 Nicotinamide adenine dinucleotide phosphate  (cytosol)
   Genes: k141_324_214

6. Fatty acid synthase  n C140, EC 2.3.1.85
   Dodecanoate (n-C12:0) + 3 H+ + Malonyl CoA + 2 Nicotinamide adenine dinucleotide phosphate - reduced => CO2 + Coenzyme A + H2O + 2 Nicotinamide adenine dinucleotide phosphate + Tetradecanoate (n-C14:0)  (cytosol)
   Genes: k141_324_214 or k141_53_588

7. Fatty acid oxidation (tetradecanoate)
   ATP + 7 Coenzyme A + 6 Flavin adenine dinucleotide oxidized + 6 H2O + 6 Nicotinamide adenine dinucleotide + Tetradecanoate (n-C14:0) => 7 Acetyl-CoA + AMP + 6 Flavin adenine dinucleotide reduced + 6 H+ + 6 Nicotinamide adenine dinucleotide - reduced + Diphosphate  (cytosol)
   Genes: k141_390_133 and k141_80_48

8. Fatty acid synthase  n C160, EC 2.3.1.85
   3 H+ + Malonyl CoA + 2 Nicotinamide adenine dinucleotide phosphate - reduced + Tetradecanoate (n-C14:0) => CO2 + Coenzyme A + H2O + Hexadecanoate (n-C16:0) + 2 Nicotinamide adenine dinucleotide phosphate  (cytosol)
   Genes: k141_324_214

9. Fatty acid oxidation (n-C16:0)
   ATP + 8 Coenzyme A + 7 Flavin adenine dinucleotide oxidized + 7 H2O + Hexadecanoate (n-C16:0) + 7 Nicotinamide adenine dinucleotide => 8 Acetyl-CoA + AMP + 7 Flavin adenine dinucleotide reduced + 7 H+ + 7 Nicotinamide adenine dinucleotide - reduced + Diphosphate  (cytosol)
   Genes: k141_390_133 and k141_80_48

10. Fatty acid synthase  n C180, EC 2.3.1.85
   3 H+ + Hexadecanoate (n-C16:0) + Malonyl CoA + 2 Nicotinamide adenine dinucleotide phosphate - reduced => CO2 + Coenzyme A + H2O + 2 Nicotinamide adenine dinucleotide phosphate + Octadecanoate (n-C18:0)  (cytosol)
   Genes: k141_324_214

11. Fatty acid oxidation (octadecanoate)
   ATP + 9 Coenzyme A + 8 Flavin adenine dinucleotide oxidized + 8 H2O + 8 Nicotinamide adenine dinucleotide + Octadecanoate (n-C18:0) => 9 Acetyl-CoA + AMP + 8 Flavin adenine dinucleotide reduced + 8 H+ + 8 Nicotinamide adenine dinucleotide - reduced + Diphosphate  (cytosol)
   Genes: k141_390_133 and k141_80_48

12. Fatty acid synthase  n C181
   4 H+ + Hexadecanoate (n-C16:0) + Malonyl CoA + 3 Nicotinamide adenine dinucleotide phosphate - reduced + O2 => CO2 + Coenzyme A + 3 H2O + 3 Nicotinamide adenine dinucleotide phosphate + Octadecenoate (n-C18:1)  (cytosol)
   Genes: k141_324_214

13. FAO10
   ATP + 9 Coenzyme A + 7 Flavin adenine dinucleotide oxidized + 8 H2O + 8 Nicotinamide adenine dinucleotide + Octadecenoate (n-C18:1) => 9 Acetyl-CoA + AMP + 7 Flavin adenine dinucleotide reduced + 8 H+ + 8 Nicotinamide adenine dinucleotide - reduced + Diphosphate  (cytosol)
   Genes: k141_390_133 and k141_80_48

14. Fatty acid synthase  n C161
   4 H+ + Malonyl CoA + 3 Nicotinamide adenine dinucleotide phosphate - reduced + O2 + Tetradecanoate (n-C14:0) => CO2 + Coenzyme A + 3 H2O + Hexadecenoate (n-C16:1) + 3 Nicotinamide adenine dinucleotide phosphate  (cytosol)
   Genes: k141_324_214

15. FAO11
   ATP + 8 Coenzyme A + 6 Flavin adenine dinucleotide oxidized + 7 H2O + Hexadecenoate (n-C16:1) + 7 Nicotinamide adenine dinucleotide => 8 Acetyl-CoA + AMP + 6 Flavin adenine dinucleotide reduced + 7 H+ + 7 Nicotinamide adenine dinucleotide - reduced + Diphosphate  (cytosol)
   Genes: k141_390_133 and k141_80_48

16. Long-Chain-Fatty-Acid Coenzyme A Ligase
   ATP + Coenzyme A + Dodecanoate (n-C12:0) => AMP + Dodecanoyl-CoA (n-C12:0CoA) + Diphosphate  (cytosol)
   Genes: k141_132_413 or k141_324_4 or k141_390_88

17. Acyl CoA dehydrogenase  acyl CoA dehydrogenase  oleicyl CoA   C181d9
   Flavin adenine dinucleotide oxidized + Octadecenoyl-CoA (n-C18:1CoA) <=> Flavin adenine dinucleotide reduced + Trans cis octadeca 2 9 dienoyl CoA  (cytosol)
   Genes: k141_325_19

18. 3 hydroxyacyl CoA dehydratase  3 hydroxy  9Z  octadecenyl CoA
   S 3 hydroxy 9Z octadecenyl CoA <=> H2O + Trans cis octadeca 2 9 dienoyl CoA  (cytosol)
   Genes: k141_390_135 or k141_80_48

19. 3 hydroxyacyl CoA dehydratase  3 hydroxy  11Z  octadecenyl CoA
   3 hydroxy 11Z octadecenyl CoA <=> H2O + Trans cis octadeca 2 11 dienoyl CoA  (cytosol)
   Genes: k141_390_135 or k141_80_48

20. Acyl CoA dehydrogenase  vaccenyl CoA
   Flavin adenine dinucleotide oxidized + Vaccenyl coenzyme A <=> Flavin adenine dinucleotide reduced + Trans cis octadeca 2 11 dienoyl CoA  (cytosol)
   Genes: k141_325_19

21. 3 hydroxyacyl CoA dehydratase  3 hydroxy  9Z  hexadecenyl CoA
   S 3 hydroxy 9Z hexadecenyl CoA <=> H2O + (E)-hexadec-2-enoyl-CoA  (cytosol)
   Genes: k141_390_135 or k141_80_48

22. Acyl CoA dehydrogenase  cis hexadec 9 enoyl CoA
   Flavin adenine dinucleotide oxidized + Hexadecenoyl-CoA (n-C16:1CoA) <=> Flavin adenine dinucleotide reduced + (E)-hexadec-2-enoyl-CoA  (cytosol)
   Genes: k141_325_19

23. 3 hydroxyacyl CoA dehydratase  3 hydroxy  7Z  tetradecenyl CoA
   S 3 hydroxy 7Z tetradecenyl CoA <=> H2O + Trans cis tetradeca 2 7 dienoyl CoA  (cytosol)
   Genes: k141_390_135 or k141_80_48

24. Acyl CoA dehydrogenase  cis tetradec 7 enoyl CoA
   Flavin adenine dinucleotide oxidized + Tetradecenoyl-CoA (n-C14:1CoA) <=> Flavin adenine dinucleotide reduced + Trans cis tetradeca 2 7 dienoyl CoA  (cytosol)
   Genes: k141_325_19

25. 3 hydroxyacyl CoA dehydratase  3 hydroxy  5Z  dodedecenyl CoA
   S 3 hydroxy 5Z dodedecenyl CoA <=> Trans cis dodedeca 2 5 dienoyl CoA + H2O  (cytosol)
   Genes: k141_390_135 or k141_80_48

26. Acyl CoA dehydrogenase  cis dodedec 5 enoyl CoA  C121d5
   Cis dodedec 5 enoyl CoA + Flavin adenine dinucleotide oxidized + H+ <=> Trans cis dodedeca 2 5 dienoyl CoA + Flavin adenine dinucleotide reduced  (cytosol)
   Genes: k141_325_19

27. 3 hydroxyacyl CoA dehydratase  3 hydroxy  7Z  hexadecenyl CoA
   S 3 hydroxy 7Z hexadecenyl CoA <=> H2O + Trans cis hexadeca 2 7 dienoyl CoA  (cytosol)
   Genes: k141_390_135 or k141_80_48

28. Acyl CoA dehydrogenase  cis hexadec 7 enoyl CoA
   Flavin adenine dinucleotide oxidized + Cis hexadec 7 enoyl CoA <=> Flavin adenine dinucleotide reduced + Trans cis hexadeca 2 7 dienoyl CoA  (cytosol)
   Genes: k141_325_19

29. 3 hydroxyacyl CoA dehydratase  3 hydroxy  5Z  tetradecenyl CoA
   3-hydroxy-(5Z)-dodecenoyl-CoA <=> H2O + Trans cis tetradeca 2 5 dienoyl CoA  (cytosol)
   Genes: k141_390_135 or k141_80_48

30. Acyl CoA dehydrogenase  cis tetradec 5 enoyl CoA
   Flavin adenine dinucleotide oxidized + Cis tetradec 5 enoyl CoATetradecenoyl CoA n C141d5CoA <=> Flavin adenine dinucleotide reduced + Trans cis tetradeca 2 5 dienoyl CoA  (cytosol)
   Genes: k141_325_19

31. 3 hydroxyacyl CoA dehydratase  3 hydroxy  6Z  octadecenyl CoA
   S 3 hydroxy 6Z octadecenyl CoA <=> H2O + Trans cis octadeca 2 6 dienoyl CoA  (cytosol)
   Genes: k141_390_135 or k141_80_48

32. Acyl CoA dehydrogenase  petroselenyl CoA
   Flavin adenine dinucleotide oxidized + Petroselenic coenzyme A + 2 H+ <=> Flavin adenine dinucleotide reduced + Trans cis octadeca 2 6 dienoyl CoA  (cytosol)
   Genes: k141_325_19

33. 3 hydroxyacyl CoA dehydratase  3 hydroxy  4Z  hexadecenyl CoA
   S 3 hydroxy 4Z hexadecenyl CoA <=> H2O + Trans cis hexadeca 2 4 dienoyl CoA  (cytosol)
   Genes: k141_390_135 or k141_80_48

34. Acyl CoA dehydrogenase  cis hexadec 4 enoyl CoA
   Flavin adenine dinucleotide oxidized + Cis hexadec 4 enoyl CoA + H+ <=> Flavin adenine dinucleotide reduced + Trans cis hexadeca 2 4 dienoyl CoA  (cytosol)
   Genes: k141_325_19

35. 3 hydroxyacyl CoA dehydratase  3 hydroxy  9Z 12Z  octadec dienyl CoA
   S 3 hydroxy 9Z 12Z octadecedienyl CoA <=> H2O + Trans cis cis octadeca 2 9 12 trienoyl CoA  (cytosol)
   Genes: k141_390_135 or k141_80_48

36. Acyl CoA dehydrogenase  linoleic coenzyme A
   Flavin adenine dinucleotide oxidized + Linoleic coenzyme A <=> Flavin adenine dinucleotide reduced + Trans cis cis octadeca 2 9 12 trienoyl CoA + 2 H+  (cytosol)
   Genes: k141_325_19

37. 3 hydroxyacyl CoA dehydratase  3 hydroxy  7Z 10Z  hexadec dienyl CoA
   3-hydroxy-(7Z,10Z)-hexadecadienoyl-CoA <=> H2O + Trans cis cis hexadeca 2 7 10 trienoyl CoA  (cytosol)
   Genes: k141_390_135 or k141_80_48

38. Acyl CoA dehydrogenase  cis cis hexadec 7 10 dienoyl CoA
   Flavin adenine dinucleotide oxidized + Cis cis hexadec 7 10 dienoyl CoA <=> Flavin adenine dinucleotide reduced + Trans cis cis hexadeca 2 7 10 trienoyl CoA  (cytosol)
   Genes: k141_325_19

39. 3 hydroxyacyl CoA dehydratase  3 hydroxy  5Z 8Z  tetradec dienyl CoA
   S 3 hydroxy 5Z 8Z tetradecedienyl CoA <=> H2O + Trans cis cis tetradec 2 5 8 trienoyl CoA  (cytosol)
   Genes: k141_390_135 or k141_80_48

40. Acyl CoA dehydrogenase  cis cis tetradec 5 8 dienoyl CoA
   Flavin adenine dinucleotide oxidized + Cis cis tetradec 5 8 dienoyl CoA <=> Flavin adenine dinucleotide reduced + Trans cis cis tetradec 2 5 8 trienoyl CoA  (cytosol)
   Genes: k141_325_19

41. 3 hydroxyacyl CoA dehydratase  3 hydroxy  6Z  dodedecenyl CoA
   S 3 hydroxy 6Z dodedecenyl CoA <=> Trans cis dodedec 2 6 dienoyl CoA + H2O  (cytosol)
   Genes: k141_390_135 or k141_80_48

42. 3 hydroxyacyl CoA dehydratase  3 hydroxy  4Z  decenyl CoA
   3 Hydroxy 4Z decenoyl CoA <=> 2 trans 4 cis decadienoyl CoA + H2O  (cytosol)
   Genes: k141_390_135 or k141_80_48

43. 2 4 dienoyl CoA reductase
   2 trans 4 cis decadienoyl CoA + H+ + Nicotinamide adenine dinucleotide phosphate - reduced => Trans-Dec-2-enoyl-CoA + Nicotinamide adenine dinucleotide phosphate  (cytosol)
   Genes: k141_342_105

44. Acyl CoA dehydrogenase  4 cis decenoyl CoA
   4 cis decenoyl CoA + Flavin adenine dinucleotide oxidized + 2 H+ <=> 2 trans 4 cis decadienoyl CoA + Flavin adenine dinucleotide reduced  (cytosol)
   Genes: k141_325_19

45. Fatty acid  CoA ligase  tetradecenoate, EC 6.2.1.3
   ATP + Coenzyme A + Tetradecenoate (n-C14:1) => AMP + Diphosphate + Tetradecenoyl-CoA (n-C14:1CoA)  (cytosol)
   Genes: k141_132_413 or k141_324_4 or k141_390_88

46. Fatty acid CoA ligase  octadecenoate transport via vectoral Co A coupling
   ATP [cytosol] + Coenzyme A [cytosol] + H+ [periplasm] + Vaccenic acid [periplasm] => AMP [cytosol] + H+ [cytosol] + Diphosphate [cytosol] + Vaccenyl coenzyme A [cytosol]
   Genes: k141_132_413

47. Palmitoyl Coenzyme A Hydrolase
   H2O + Vaccenyl coenzyme A => Coenzyme A + H+ + Vaccenic acid  (cytosol)
   Genes: k141_324_62

48. Fatty acid CoA ligase  petroselenic acid transport via vectoral Co A coupling
   ATP [cytosol] + Coenzyme A [cytosol] + H+ [periplasm] + Petroselaidic acid [periplasm] => AMP [cytosol] + H+ [cytosol] + Diphosphate [cytosol] + Petroselenic coenzyme A [cytosol]
   Genes: k141_132_413

49. Fatty acid CoA ligase  linoleic acid transport via vectoral Co A coupling
   ATP [cytosol] + Coenzyme A [cytosol] + H+ [periplasm] + Linoleic acid (all cis C18:2) n-6 [periplasm] => AMP [cytosol] + H+ [cytosol] + Linoleic coenzyme A [cytosol] + Diphosphate [cytosol]
   Genes: k141_132_413

50. Linoleoyl-CoA hydrolase (18:2(9Z,12Z)), EC 3.1.2.2
   H2O + Linoleic coenzyme A => Coenzyme A + H+ + Linoleic acid (all cis C18:2) n-6  (cytosol)
   Genes: k141_324_62

51. Fatty acid  CoA ligase  hexanoate
   ATP + Coenzyme A + Hexanoate (n-C6:0) => AMP + Hexanoyl-CoA (n-C6:0CoA) + Diphosphate  (cytosol)
   Genes: k141_132_413

52. Fatty acid  CoA ligase  heptanoate transport via vectoral Co A coupling
   ATP [cytosol] + Coenzyme A [cytosol] + H+ [periplasm] + Heptanoate [periplasm] => AMP [cytosol] + H+ [cytosol] + Heptanoyl-COA [cytosol] + Diphosphate [cytosol]
   Genes: k141_132_413

53. Acyl CoA dehydrogenase  heptanoyl CoA
   Flavin adenine dinucleotide oxidized + Heptanoyl-COA + 2 H+ <=> Flavin adenine dinucleotide reduced + Hep 2 enoyl CoA  (cytosol)
   Genes: k141_325_19

54. 3 hydroxyacyl CoA dehydratase  3 hydroxyheptanoyl CoA
   H2O + Hep 2 enoyl CoA <=> 3 Hydroxyheptanoyl CoA  (cytosol)
   Genes: k141_390_135 or k141_80_48

55. 3 hydroxyacyl CoA dehydrogenase   3 oxoheptaryl CoA
   3 Hydroxyheptanoyl CoA + Nicotinamide adenine dinucleotide => 3 oxoheptanoyl CoA + H+ + Nicotinamide adenine dinucleotide - reduced  (cytosol)
   Genes: k141_80_48

56. Acetyl CoA C acyltransferase  3 oxoheptaryl CoA
   3 oxoheptanoyl CoA + Coenzyme A => Acetyl-CoA + Pentanoyl-CoA  (cytosol)
   Genes: k141_80_47 or k141_93_189

57. Fatty acid CoA thioesterase  pentanoate
   H2O + Pentanoyl-CoA => Coenzyme A + H+ + Pentanoate  (cytosol)
   Genes: k141_324_62

58. Fatty acid  CoA ligase  pentanoate
   ATP + Coenzyme A + Pentanoate => AMP + Diphosphate + Pentanoyl-CoA  (cytosol)
   Genes: k141_132_413

59. Fatty acid CoA thioesterase  heptanoate
   H2O + Heptanoyl-COA => Coenzyme A + H+ + Heptanoate  (cytosol)
   Genes: k141_324_62

60. Acyl-CoA synthetase (7:0)
   ATP + Coenzyme A + Heptanoate => AMP + Heptanoyl-COA + Diphosphate  (cytosol)
   Genes: k141_132_413

61. Fatty acid  CoA ligase  nonanoic acid transport via vectoral Co A coupling
   ATP [cytosol] + Coenzyme A [cytosol] + H+ [periplasm] + Nonanoate [periplasm] => AMP [cytosol] + H+ [cytosol] + Nonanoyl CoA [cytosol] + Diphosphate [cytosol]
   Genes: k141_132_413

62. Acyl CoA dehydrogenase  nonanoyl CoA
   Flavin adenine dinucleotide oxidized + Nonanoyl CoA <=> Flavin adenine dinucleotide reduced + Nona 2 enoyl CoA + 2 H+  (cytosol)
   Genes: k141_325_19

63. 3 hydroxyacyl CoA dehydratase  3 hydroxynonanoyl CoA
   H2O + Nona 2 enoyl CoA <=> 3 Hydroxynonanoyl CoA  (cytosol)
   Genes: k141_390_135 or k141_80_48

64. 3 hydroxyacyl CoA dehydrogenase  3 oxononaryl CoA
   3 Hydroxynonanoyl CoA + Nicotinamide adenine dinucleotide => 3 Oxononanoyl CoA + H+ + Nicotinamide adenine dinucleotide - reduced  (cytosol)
   Genes: k141_80_48

65. Acetyl CoA C acyltransferase  3 oxononaryl CoA
   3 Oxononanoyl CoA + Coenzyme A => Acetyl-CoA + Heptanoyl-COA  (cytosol)
   Genes: k141_80_47 or k141_93_189

66. Fatty acid CoA thioesterase  nonanoate
   H2O + Nonanoyl CoA => Coenzyme A + H+ + Nonanoate  (cytosol)
   Genes: k141_324_62

67. Fatty acid  CoA ligase  nonanoic acid
   ATP + Coenzyme A + Nonanoate => AMP + Nonanoyl CoA + Diphosphate  (cytosol)
   Genes: k141_132_413

68. Fatty acid  CoA ligase  Phenyl decanoate transport via vectoral Co A coupling
   ATP [cytosol] + Coenzyme A [cytosol] + H+ [periplasm] + 10 Phenyldecanoic acid [periplasm] => AMP [cytosol] + H+ [cytosol] + Phenyl Decanoyl CoA Phe C100CoA [cytosol] + Diphosphate [cytosol]
   Genes: k141_132_413

69. Acyl CoA dehydrogenase  Phenyldecanoyl CoA
   Flavin adenine dinucleotide oxidized + Phenyl Decanoyl CoA Phe C100CoA + 2 H+ <=> Flavin adenine dinucleotide reduced + Phenyl deca 2 enoyl CoA  (cytosol)
   Genes: k141_325_19

70. 3 hydroxyacyl CoA dehydratase  3 hydroxyphenyldecanoyl CoA
   H2O + Phenyl deca 2 enoyl CoA <=> 3 Hydroxyphenyldecanoyl CoA  (cytosol)
   Genes: k141_390_135 or k141_80_48

71. 3 hydroxyacyl CoA dehydrogenase  3 oxophenydecanoyl CoA
   3 Hydroxyphenyldecanoyl CoA + Nicotinamide adenine dinucleotide => 3 Oxophenyldecanoyl CoA + H+ + Nicotinamide adenine dinucleotide - reduced  (cytosol)
   Genes: k141_80_48

72. Acetyl CoA C acyltransferase  3 oxophenyldecanoyl CoA
   3 Oxophenyldecanoyl CoA + Coenzyme A => Acetyl-CoA + Phenyl Octanoyl CoA Phe C80CoA  (cytosol)
   Genes: k141_80_47

73. Acyl CoA dehydrogenase  Phenyloctanoyl CoA
   Flavin adenine dinucleotide oxidized + Phenyl Octanoyl CoA Phe C80CoA + 2 H+ <=> Flavin adenine dinucleotide reduced + Phenyl octa 2 enoyl CoA  (cytosol)
   Genes: k141_325_19

74. 3 hydroxyacyl CoA dehydratase  3 hydroxyphenyloctanoyl CoA
   H2O + Phenyl octa 2 enoyl CoA <=> 3 Hydroxyphenyloctanoyl CoA  (cytosol)
   Genes: k141_390_135 or k141_80_48

75. 3 hydroxyacyl CoA dehydrogenase  3 oxophenyoctanoyl CoA
   3 Hydroxyphenyloctanoyl CoA + Nicotinamide adenine dinucleotide => 3 Oxophenyloctanoyl CoA + H+ + Nicotinamide adenine dinucleotide - reduced  (cytosol)
   Genes: k141_80_48

76. Acetyl CoA C acyltransferase  3 oxophenyloctanoyl CoA
   3 Oxophenyloctanoyl CoA + Coenzyme A => Acetyl-CoA + Phenyl Hexanoyl CoA Phe C160CoA  (cytosol)
   Genes: k141_80_47

77. Acyl CoA dehydrogenase  Phenylhexanoyl CoA
   Flavin adenine dinucleotide oxidized + Phenyl Hexanoyl CoA Phe C160CoA + 2 H+ <=> Flavin adenine dinucleotide reduced + Phenyl hexa 2 enoyl CoA  (cytosol)
   Genes: k141_325_19

78. 3 hydroxyacyl CoA dehydratase  3 hydroxyphenylhexanoyl CoA
   H2O + Phenyl hexa 2 enoyl CoA <=> 3 Hydroxyphenylhexanoyl CoA  (cytosol)
   Genes: k141_390_135 or k141_80_48

79. 3 hydroxyacyl CoA dehydrogenase  3 oxophenyhexanoyl CoA
   3 Hydroxyphenylhexanoyl CoA + Nicotinamide adenine dinucleotide => 3 Oxophenylhexanoyl CoA + H+ + Nicotinamide adenine dinucleotide - reduced  (cytosol)
   Genes: k141_80_48

80. Acetyl CoA C acyltransferase  3 oxophenylhexanoyl CoA
   3 Oxophenylhexanoyl CoA + Coenzyme A => Acetyl-CoA + 4 Phenyl butyryl CoA Phe C4CoA  (cytosol)
   Genes: k141_80_47

81. Acyl CoA dehydrogenase  Phenylbutyryl CoA
   Flavin adenine dinucleotide oxidized + 4 Phenyl butyryl CoA Phe C4CoA + 2 H+ <=> Flavin adenine dinucleotide reduced + 4 Phenyl but 2 enoyl CoA  (cytosol)
   Genes: k141_325_19

82. 3 hydroxyacyl CoA dehydratase  3 hydroxyphenylbutyryl CoA
   H2O + 4 Phenyl but 2 enoyl CoA <=> 3 Hydroxyphenylbutanoyl CoA  (cytosol)
   Genes: k141_390_135 or k141_80_48

83. 3 hydroxyacyl CoA dehydrogenase  3 oxophenybutyryl CoA
   3 Hydroxyphenylbutanoyl CoA + Nicotinamide adenine dinucleotide => 3 Oxophenylbutanoyl CoA + H+ + Nicotinamide adenine dinucleotide - reduced  (cytosol)
   Genes: k141_80_48

84. Acetyl CoA C acyltransferase  3 oxophenylbutyryl CoA
   3 Oxophenylbutanoyl CoA + Coenzyme A => Acetyl-CoA + Phenylacetyl-CoA  (cytosol)
   Genes: k141_80_47

85. Fatty acid  CoA ligase  Phenyl pentanoate transport via vectoral Co A coupling
   ATP [cytosol] + Coenzyme A [cytosol] + H+ [periplasm] + 5 phenylvaleric acid [periplasm] => AMP [cytosol] + H+ [cytosol] + Diphosphate [cytosol] + Phenyl Pentanoyl CoA Phe C50CoA [cytosol]
   Genes: k141_132_413

86. Acyl CoA dehydrogenase  Phenylpentanoyl CoA
   Flavin adenine dinucleotide oxidized + Phenyl Pentanoyl CoA Phe C50CoA + 2 H+ <=> Flavin adenine dinucleotide reduced + Phenyl pent 2 enoyl CoA  (cytosol)
   Genes: k141_325_19

87. 3 hydroxyacyl CoA dehydratase  3 hydroxyphenylpentanoyl CoA
   H2O + Phenyl pent 2 enoyl CoA <=> 3 Hydroxyphenylpentanoyl CoA  (cytosol)
   Genes: k141_390_135 or k141_80_48

88. 3 hydroxyacyl CoA dehydrogenase  3 oxophenypentanoyl CoA
   3 Hydroxyphenylpentanoyl CoA + Nicotinamide adenine dinucleotide => 3 Oxophenylpentanoyl CoA + H+ + Nicotinamide adenine dinucleotide - reduced  (cytosol)
   Genes: k141_80_48

89. Acetyl CoA C acyltransferase  3 oxophenylpentaoyl CoA
   3 Oxophenylpentanoyl CoA + Coenzyme A => Acetyl-CoA + 3 Phenyl propionyl CoA Phe C30 CoA  (cytosol)
   Genes: k141_80_47

90. Acyl CoA dehydrogenase  Phenylpropionyl CoA
   Flavin adenine dinucleotide oxidized + 3 Phenyl propionyl CoA Phe C30 CoA + 2 H+ <=> Cinnamoyl CoA + Flavin adenine dinucleotide reduced  (cytosol)
   Genes: k141_325_19

91. Cinnamoyl CoA Hydrolase
   Cinnamoyl CoA + H2O => Trans-Cinnamate + Coenzyme A + H+  (cytosol)

92. Fatty acid  CoA ligase  Phenyl hexanoate transport via vectoral Co A coupling
   ATP [cytosol] + Coenzyme A [cytosol] + H+ [periplasm] + 6 Phenylhexanoic acid [periplasm] => AMP [cytosol] + H+ [cytosol] + Phenyl Hexanoyl CoA Phe C160CoA [cytosol] + Diphosphate [cytosol]
   Genes: k141_132_413

93. Fatty acid  CoA ligase  Phenyl heptanoate transport via vectoral Co A coupling
   ATP [cytosol] + Coenzyme A [cytosol] + H+ [periplasm] + 7 Phenylheptanoic acid [periplasm] => AMP [cytosol] + H+ [cytosol] + Phenyl Heptanoyl CoA Phe C70CoA [cytosol] + Diphosphate [cytosol]
   Genes: k141_132_413

94. Acyl CoA dehydrogenase  Phenylheptanoyl CoA
   Flavin adenine dinucleotide oxidized + Phenyl Heptanoyl CoA Phe C70CoA + 2 H+ <=> Flavin adenine dinucleotide reduced + Phenyl hepta 2 enoyl CoA  (cytosol)
   Genes: k141_325_19

95. 3 hydroxyacyl CoA dehydratase  3 hydroxyphenylheptanoyl CoA
   H2O + Phenyl hepta 2 enoyl CoA <=> 3 Hydroxyphenylheptanoyl CoA  (cytosol)
   Genes: k141_390_135 or k141_80_48

96. 3 hydroxyacyl CoA dehydrogenase  3 oxophenyheptanoyl CoA
   3 Hydroxyphenylheptanoyl CoA + Nicotinamide adenine dinucleotide => 3 Oxophenylheptanoyl CoA + H+ + Nicotinamide adenine dinucleotide - reduced  (cytosol)
   Genes: k141_80_48

97. Acetyl CoA C acyltransferase  3 oxophenylheptanoyl CoA
   3 Oxophenylheptanoyl CoA + Coenzyme A => Acetyl-CoA + Phenyl Pentanoyl CoA Phe C50CoA  (cytosol)
   Genes: k141_80_47

98. Fatty acid  CoA ligase  Phenyl octanoate transport via vectoral Co A coupling
   ATP [cytosol] + Coenzyme A [cytosol] + H+ [periplasm] + 8 Phenyloctanoic acid [periplasm] => AMP [cytosol] + H+ [cytosol] + Phenyl Octanoyl CoA Phe C80CoA [cytosol] + Diphosphate [cytosol]
   Genes: k141_132_413

99. Fatty acid  CoA ligase  Phenyl nonanoate transport via vectoral Co A coupling
   ATP [cytosol] + Coenzyme A [cytosol] + H+ [periplasm] + 9 Phenylnonanoic acid [periplasm] => AMP [cytosol] + H+ [cytosol] + Phenyl nonanoyl CoA Phe C90CoA [cytosol] + Diphosphate [cytosol]
   Genes: k141_132_413

100. Acyl CoA dehydrogenase  Phenylnonanoyl CoA
   Flavin adenine dinucleotide oxidized + Phenyl nonanoyl CoA Phe C90CoA + 2 H+ <=> Flavin adenine dinucleotide reduced + Phenyl nona 2 enoyl CoA  (cytosol)
   Genes: k141_325_19

101. 3 hydroxyacyl CoA dehydratase  3 hydroxyphenylnonanoyl CoA
   H2O + Phenyl nona 2 enoyl CoA <=> 3 Hydroxyphenylnonanoyl CoA  (cytosol)
   Genes: k141_390_135 or k141_80_48

102. 3 hydroxyacyl CoA dehydrogenase  3 oxophenynonanoyl CoA
   3 Hydroxyphenylnonanoyl CoA + Nicotinamide adenine dinucleotide => 3 Oxophenylnonanoyl CoA + H+ + Nicotinamide adenine dinucleotide - reduced  (cytosol)
   Genes: k141_80_48

103. Acetyl CoA C acyltransferase  3 oxophenylnonanoyl CoA
   3 Oxophenylnonanoyl CoA + Coenzyme A => Acetyl-CoA + Phenyl Heptanoyl CoA Phe C70CoA  (cytosol)
   Genes: k141_80_47

104. Fatty acid  CoA ligase  6 acetylthiohexanoate transport via vectoral Co A coupling
   6 acetylthiohexanoic acid [periplasm] + ATP [cytosol] + Coenzyme A [cytosol] + H+ [periplasm] => 6 Acetylthiohexanoyl CoA [cytosol] + AMP [cytosol] + H+ [cytosol] + Diphosphate [cytosol]
   Genes: k141_132_413

105. Acyl CoA dehydrogenase  6 acetylthiohexanoyl CoA
   6 Acetylthiohexanoyl CoA + Flavin adenine dinucleotide oxidized + 2 H+ <=> 6 acetylthiohex 2 enoyl CoA + Flavin adenine dinucleotide reduced  (cytosol)
   Genes: k141_325_19

106. 3 hydroxyacyl CoA dehydratase  3 hydroxy 6 acetylthiohexanoyl CoA
   6 acetylthiohex 2 enoyl CoA + H2O <=> 3 Hydroxy 6 acetylthiohexanoyl CoA  (cytosol)
   Genes: k141_390_135 or k141_80_48

107. 3 hydroxyacyl CoA dehydrogenase  3 oxo 6acetylthiohexanoyl CoA
   3 Hydroxy 6 acetylthiohexanoyl CoA + Nicotinamide adenine dinucleotide => 3 Oxo 6 acetylthiohexanoyl CoA + H+ + Nicotinamide adenine dinucleotide - reduced  (cytosol)
   Genes: k141_80_48

108. Acetyl CoA C acyltransferase  3 oxo 6 acetylthiohexanoyl CoA
   3 Oxo 6 acetylthiohexanoyl CoA + Coenzyme A => 4 Acetylthiobutanoyl CoA + Acetyl-CoA  (cytosol)
   Genes: k141_80_47 or k141_93_189

109. Acyl CoA dehydrogenase  4 acetylthiobutanoyl CoA
   4 Acetylthiobutanoyl CoA + Flavin adenine dinucleotide oxidized + 2 H+ <=> 4 acetylthiobut 2 enoyl CoA + Flavin adenine dinucleotide reduced  (cytosol)
   Genes: k141_325_19

110. 3 hydroxyacyl CoA dehydratase  3 hydroxy 4 acetylthiobutanoyl CoA
   4 acetylthiobut 2 enoyl CoA + H2O <=> 3 Hydroxy 4 acetylthiobutanyl CoA  (cytosol)
   Genes: k141_390_135 or k141_80_48

111. 3 hydroxyacyl CoA dehydrogenase  3 oxo  11Z  octadecenyl CoA
   3 hydroxy 11Z octadecenyl CoA + Nicotinamide adenine dinucleotide => 3 oxo 11Z octadecenyl CoA + H+ + Nicotinamide adenine dinucleotide - reduced  (cytosol)
   Genes: k141_80_48

112. Acetyl CoA C acyltransferase  cis hexadec 9 enoyl CoA
   3 oxo 11Z octadecenyl CoA + Coenzyme A => Acetyl-CoA + Hexadecenoyl-CoA (n-C16:1CoA)  (cytosol)
   Genes: k141_80_47 or k141_93_189

113. 3 hydroxyacyl CoA dehydrogenase  3 oxo  9Z  hexadecenyl CoA
   S 3 hydroxy 9Z hexadecenyl CoA + Nicotinamide adenine dinucleotide => 3 oxo 9Z hexadecenyl CoA + H+ + Nicotinamide adenine dinucleotide - reduced  (cytosol)
   Genes: k141_80_48

114. Acetyl CoA C acyltransferase  cis tetradec 7 enoyl CoA
   3 oxo 9Z hexadecenyl CoA + Coenzyme A => Acetyl-CoA + Tetradecenoyl-CoA (n-C14:1CoA)  (cytosol)
   Genes: k141_80_47 or k141_93_189

115. 3 hydroxyacyl CoA dehydrogenase  3 oxo  7Z  tetradecenyl CoA
   S 3 hydroxy 7Z tetradecenyl CoA + Nicotinamide adenine dinucleotide => 3 oxo 7Z tetradecenyl CoA + H+ + Nicotinamide adenine dinucleotide - reduced  (cytosol)
   Genes: k141_80_48

116. Acetyl CoA C acyltransferase  cis dodedec 5 enoyl CoA  C121d5
   3 oxo 7Z tetradecenyl CoA + Coenzyme A => Acetyl-CoA + Cis dodedec 5 enoyl CoA  (cytosol)
   Genes: k141_80_47 or k141_93_189

117. 3 hydroxyacyl CoA dehydrogenase  3 oxo  5Z  dodedecenyl CoA
   S 3 hydroxy 5Z dodedecenyl CoA + Nicotinamide adenine dinucleotide => 3 oxo 5Z dodedecenyl CoA + H+ + Nicotinamide adenine dinucleotide - reduced  (cytosol)
   Genes: k141_80_48

118. Acetyl CoA C acyltransferase  cis dec 3 enoyl CoA  C101d3
   3 oxo 5Z dodedecenyl CoA + Coenzyme A => Acetyl-CoA + 1-decanoyl-CoA  (cytosol)
   Genes: k141_80_47 or k141_93_189

119. Decenyl coa cis trans isomerization  cis dec 3 enoyl CoA
   1-decanoyl-CoA => Trans-Dec-2-enoyl-CoA + H+  (cytosol)
   Genes: k141_80_48

120. 3 hydroxyacyl CoA dehydrogenase  3 oxo  9Z  octadecenyl CoA
   S 3 hydroxy 9Z octadecenyl CoA + Nicotinamide adenine dinucleotide => 3 oxo 9Z octadecenyl CoA + H+ + Nicotinamide adenine dinucleotide - reduced  (cytosol)
   Genes: k141_80_48

121. Acetyl CoA C acyltransferase  cis hexadec 7 enoyl CoA
   3 oxo 9Z octadecenyl CoA + Coenzyme A => Acetyl-CoA + Cis hexadec 7 enoyl CoA  (cytosol)
   Genes: k141_80_47 or k141_93_189

122. 3 hydroxyacyl CoA dehydrogenase  3 oxo  7Z  hexadecenyl CoA
   S 3 hydroxy 7Z hexadecenyl CoA + Nicotinamide adenine dinucleotide => 3 oxo 7Z hexadecenyl CoA + H+ + Nicotinamide adenine dinucleotide - reduced  (cytosol)
   Genes: k141_80_48

123. Acetyl CoA C acyltransferase  cis tetradec 5 enoyl CoA
   3 oxo 7Z hexadecenyl CoA + Coenzyme A => Acetyl-CoA + Cis tetradec 5 enoyl CoATetradecenoyl CoA n C141d5CoA  (cytosol)
   Genes: k141_80_47 or k141_93_189

124. 3 hydroxyacyl CoA dehydrogenase  3 oxo  5Z  tetradecenyl CoA
   3-hydroxy-(5Z)-dodecenoyl-CoA + Nicotinamide adenine dinucleotide => 3 oxo 5Z tetradecenyl CoA + H+ + Nicotinamide adenine dinucleotide - reduced  (cytosol)
   Genes: k141_80_48

125. Acetyl CoA C acyltransferase  cis dodedec 3 enoyl CoA  C121d3
   3 oxo 5Z tetradecenyl CoA + Coenzyme A => Acetyl-CoA + Cis dodedec 3 enoyl CoAdodedecenoyl CoA n C121d3CoA  (cytosol)
   Genes: k141_80_47 or k141_93_189

126. Dodecenyl coa cis trans isomerization  cis dodec 3 enoyl CoA
   Cis dodedec 3 enoyl CoAdodedecenoyl CoA n C121d3CoA => Trans-Dodec-2-enoyl-CoA  (cytosol)
   Genes: k141_80_48

127. 3 hydroxyacyl CoA dehydrogenase  3 oxo  6Z  octadecenyl CoA
   S 3 hydroxy 6Z octadecenyl CoA + Nicotinamide adenine dinucleotide => 3 oxo 6Z octadecenyl CoA + H+ + Nicotinamide adenine dinucleotide - reduced  (cytosol)
   Genes: k141_80_48

128. Acetyl CoA C acyltransferase  cis hexadec 4 enoyl CoA
   3 oxo 6Z octadecenyl CoA + Coenzyme A => Acetyl-CoA + Cis hexadec 4 enoyl CoA  (cytosol)
   Genes: k141_80_47 or k141_93_189

129. 3 hydroxyacyl CoA dehydrogenase  3 oxo  4Z  hexadecenyl CoA
   S 3 hydroxy 4Z hexadecenyl CoA + Nicotinamide adenine dinucleotide => 3 oxo 4Z hexadecenyl CoA + H+ + Nicotinamide adenine dinucleotide - reduced  (cytosol)
   Genes: k141_80_48

130. Acetyl CoA C acyltransferase  cis tetradec 2 enoyl CoA
   3 oxo 4Z hexadecenyl CoA + Coenzyme A => Acetyl-CoA + Cis tetradec 2 enoyl CoATetradecenoyl CoA n C141 2Z CoA  (cytosol)
   Genes: k141_80_47 or k141_93_189

131. Cis trans enoyl CoA isomerase  cis tetradec 2 enoyl CoA
   Cis tetradec 2 enoyl CoATetradecenoyl CoA n C141 2Z CoA <=> Trans-Tetradec-2-enoyl-CoA  (cytosol)

132. 3 hydroxyacyl CoA dehydrogenase  3 oxo  9Z 12Z  octadec dienyl CoA
   S 3 hydroxy 9Z 12Z octadecedienyl CoA + Nicotinamide adenine dinucleotide => 3 oxo 9Z 12Z octadec dienyl CoA + H+ + Nicotinamide adenine dinucleotide - reduced  (cytosol)
   Genes: k141_80_48

133. Acetyl CoA C acyltransferase  cis cis hexadec 7 10 dienoyl CoA
   3 oxo 9Z 12Z octadec dienyl CoA + Coenzyme A => Acetyl-CoA + Cis cis hexadec 7 10 dienoyl CoA  (cytosol)
   Genes: k141_80_47 or k141_93_189

134. 3 hydroxyacyl CoA dehydrogenase  3 oxo  7Z 10Z  hexadec dienyl CoA
   3-hydroxy-(7Z,10Z)-hexadecadienoyl-CoA + Nicotinamide adenine dinucleotide => 3-oxo-(7Z,10Z)-hexadecadienoyl-CoA + H+ + Nicotinamide adenine dinucleotide - reduced  (cytosol)
   Genes: k141_80_48

135. Acetyl CoA C acyltransferase  cis cis tetradec 5 8 dienoyl CoA
   3-oxo-(7Z,10Z)-hexadecadienoyl-CoA + Coenzyme A => Acetyl-CoA + Cis cis tetradec 5 8 dienoyl CoA  (cytosol)
   Genes: k141_80_47 or k141_93_189

136. 3 hydroxyacyl CoA dehydrogenase  3 oxo  5Z 8Z  tetradec dienyl CoA
   S 3 hydroxy 5Z 8Z tetradecedienyl CoA + Nicotinamide adenine dinucleotide => 3 oxo 5Z 8Z tetradec dienyl CoA + H+ + Nicotinamide adenine dinucleotide - reduced  (cytosol)
   Genes: k141_80_48

137. Acetyl CoA C acyltransferase  cis cis dodedec 3 6 dienoyl CoA
   3 oxo 5Z 8Z tetradec dienyl CoA + Coenzyme A => Acetyl-CoA + Cis cis dodedec 3 6 dienoyl CoA  (cytosol)
   Genes: k141_80_47 or k141_93_189

138. Cis trans isomerization  cis trans isomerization  3Z 6Z dodec dienoyl CoA
   Cis cis dodedec 3 6 dienoyl CoA => Trans cis dodedec 2 6 dienoyl CoA  (cytosol)
   Genes: k141_80_48

139. 3 hydroxyacyl CoA dehydrogenase  3 oxo  6Z  dodedecenyl CoA
   S 3 hydroxy 6Z dodedecenyl CoA + Nicotinamide adenine dinucleotide => 3 oxo 6Z dodedecenyl CoA + H+ + Nicotinamide adenine dinucleotide - reduced  (cytosol)
   Genes: k141_80_48

140. Acetyl CoA C acyltransferase  4 cis decenoyl CoA
   3 oxo 6Z dodedecenyl CoA + Coenzyme A => Acetyl-CoA + 4 cis decenoyl CoA  (cytosol)
   Genes: k141_80_47 or k141_93_189

141. 3 hydroxyacyl CoA dehydrogenase  3 oxo  4Z  decenyl CoA
   3 Hydroxy 4Z decenoyl CoA + Nicotinamide adenine dinucleotide => 3 oxo 4Z decenoyl CoA + H+ + Nicotinamide adenine dinucleotide - reduced  (cytosol)
   Genes: k141_80_48

Subsystem: Fatty Acid Metabolism